Inositol phosphate metabolism in Neisseria meningitidis serogroup A / serotype 4A (strain Z2491)
Subsystem of Path2Models BMID000000141916, a genome-scale metabolic model of Neisseria meningitidis serogroup A / serotype 4A (strain Z2491). It holds 4 reactions and 4 genes.
The model assigns no subsystems; reactions are grouped by the KEGG pathway of their KEGG reaction, so a group may be only a fragment of its pathway. Arrows are two-way because the pipeline did not curate directions.

- glycerone phosphate <=> D-glyceraldehyde 3-phosphate in the intracellular. D-glyceraldehyde-3-phosphate aldose-ketose-isomerase (EC 5.3.1.1), encoded by NMA0570 or MetaCyc_GI3Q_537_MONOMER.
- H2O + 1D-myo-inositol 3-phosphate(2-) <=> myo-inositol + phosphate in the intracellular. 1D-myo-Inositol 3-phosphate phosphohydrolase (EC 3.1.3.25), encoded by NMA0529 or NMA1559.
- H2O + 1D-myo-inositol 4-phosphate(2-) <=> myo-inositol + phosphate in the intracellular. 1D-myo-Inositol 4-phosphate phosphohydrolase (EC 3.1.3.25), encoded by NMA0529 or NMA1559.
- H2O + 1D-myo-inositol 1-phosphate(2-) <=> myo-inositol + phosphate in the intracellular. 1D-myo-Inositol 1-phosphate phosphohydrolase (EC 3.1.3.25), encoded by NMA0529 or NMA1559.